Caprolactam degradation in Emticicia oligotrophica (strain DSM 17448 / GPTSA100-15)
Subsystem of Path2Models BMID000000142553, a genome-scale metabolic model of Emticicia oligotrophica (strain DSM 17448 / GPTSA100-15). It holds 4 reactions and 5 genes.
The model assigns no subsystems; reactions are grouped by the KEGG pathway of their KEGG reaction, so a group may be only a fragment of its pathway. Arrows are two-way because the pipeline did not curate directions.

reaction | equation | compartment | EC | gene rule | PMID
MNXR60329_i: (3S)-3-hydroxyacyl-CoA hydro-lyase | H2O + 2,3-didehydroadipoyl-CoA <=> 3-hydroxyadipyl-CoA | intracellular | 4.2.1.17 | Emtol_2000 or Emtol_0742 | -
MNXR60328_i: (S)-3-hydroxyacyl-CoA:NAD+ oxidoreductase | H(+) + NADH(2-) + 3-oxoadipyl-CoA(5-) <=> 3-hydroxyadipyl-CoA + NAD(+) | intracellular | 1.1.1.157, 1.1.1.35 | Emtol_0742 | -
MNXR6968_i: 6-oxohexanoate:NADP oxidoreductase | H2O + NADP(+) + 6-oxohexanoate <=> 2 H(+) + adipate(2-) + NADPH | intracellular | 1.2.1.4, 1.2.1.63 | Emtol_1793 | -
MNXR15422_i: epsilon-Caprolactone lactonohydrolase | H2O + hexano-6-lactone <=> H(+) + 6-hydroxyhexanoate | intracellular | 3.1.1.-, 3.1.1.17 | Emtol_2040 or Emtol_3340 | -